A KEGG organism pathway
Organism: Burkholderia pseudomallei MSHR305 (Prokaryotes > Bacteria > Betaproteobacteria > Burkholderia)
Genes are placed on KEGG's reference pathway by orthology. The organism may not use every step.

Reactions:
Malonyl-CoA + Acyl-carrier protein => Malonyl-[acyl-carrier protein]. Malonyl-CoA + Acyl-carrier protein <=> CoA + Malonyl-[acyl-carrier protein] (R01626, EC 2.3.1.39). Catalysed by [acyl-carrier-protein] S-malonyltransferase: fabD (BDL_3000), mdcH (BDL_681).
Apo-[acyl-carrier protein] => Acyl-carrier protein. CoA + Apo-[acyl-carrier protein] <=> Adenosine 3',5'-bisphosphate + Acyl-carrier protein (R01625, EC 2.7.8.7). Catalysed by holo-[acyl-carrier protein] synthase: acpS (BDL_3016).

Other genes on the map:
BDL_2050: phosphopantetheine attachment site family protein [K02078]
acpP (BDL_3002): acyl carrier protein [K02078]

This pathway is Mycolic acid biosynthesis - Burkholderia pseudomallei MSHR305.
KEGG pathway bpse00074
Class: Metabolism > Lipid metabolism

Mycolic acids are alpha-alkyl, beta-hydroxy long-chain fatty acids, which are essential components of the cell walls of mycobacteria and related bacteria such as Nocardia and Rhodococcus. The structures of mycolic acids are composed of a meromycolic chain and an alpha-branch. Functional groups and carbon chain lengths vary depending on the genus, species and strain levels of bacteria. Corynebacteria also synthesize mycolic acids, called corynomycolic acids, which are shorter and less modified than mycobacterial mycolic acids. In mycobacteria, the biosynthetic pathway starts with de novo synthesis and elongation of fatty acids by FAS I and FAS II, respectively. FAS II products undergo further elongation, desaturation and modification to produce meromycolic acids, while carboxylation of very-long-chain acyl-CoA further elongated by FAS I yields carboxyacyl-CoA (alpha-branch). Mycolic beta-ketoester formed by condensation of the activated meromycolic chain and the carboxylated acyl chain, upon reduction, leads to the mature mycolate, TMM (trehalose monomycolate). Mycolyltransferase (Ag85) then catalyzes the transfer of a mycolate from TMM to the cell wall arabinogalactan and to other TMMs to form mAGP and TDM (trehalose dimycolate), respectively.
